Lactobacillus johnsonii strain UMNLJ22 (Tjmoutinho/Lactobacillus): Vitamin B6 metabolism
Organism: Lactobacillus johnsonii
5 reactions and 2 genes.
The model file names no subsystems; reactions are grouped by the subsystem or pathway that their identifiers have in BiGG, VMH, KEGG or MetaCyc, so a group may be only a fragment of its pathway.

1. D-erythrose 4-phosphate:NAD+ oxidoreductase, EC 1.2.1.72
   H2O + NAD + D-Erythrose4-phosphate => NADH + 2 H+ + 4-Phosphoerythronate  (cytosol)
   Genes: 33959_._306_._peg_._1795

2. ATP:pyridoxal 5'-phosphotransferase, EC 2.7.1.35
   ATP + Pyridoxal <=> ADP + Pyridoxal phosphate + H+  (cytosol)
   Genes: 33959_._306_._peg_._1164

3. ATP:pyridoxine 5'-phosphotransferase, EC 2.7.1.-, 2.7.1.35
   ATP + Pyridoxol <=> ADP + H+ + Pyridoxine phosphate  (cytosol)
   Genes: 33959_._306_._peg_._1164

4. ATP:pyridoxal 5'-phosphotransferase, EC 2.7.1.35
   ATP + PM <=> ADP + H+ + Pyridoxamine phosphate  (cytosol)
   Genes: 33959_._306_._peg_._1164

5. Pyridoxal 5-phosphate synthase
   L-Glutamine + Glyceraldehyde3-phosphate + D-Ribulose5-phosphate => 3 H2O + Phosphate + Pyridoxal phosphate + L-Glutamate + H+  (cytosol)